One subsystem of KBase model GCF_000400935.1, a genome-scale metabolic model of Spiroplasma chrysopicola DF-1: 3 reactions and 3 genes.
The model file names no subsystems; reactions are grouped by the subsystem or pathway that their identifiers have in BiGG, VMH, KEGG or MetaCyc, so a group may be only a fragment of its pathway.

1. glycerol:NAD+ 2-oxidoreductase, EC 1.1.1.6
   NAD + Glycerol <=> NADH + H+ + Glycerone  (cytosol)
   Genes: SCHRY_RS04340

2. ATP:glycerol 3-phosphotransferase, EC 2.7.1.30
   ATP + Glycerol <=> ADP + H+ + Glycerol-3-phosphate  (cytosol)
   Genes: SCHRY_RS04590

3. Glycerol:NAD+ oxidoreductase, EC 1.1.1.-, 1.1.1.1, 1.1.1.21
   NAD + Glycerol <=> NADH + H+ + D-Glyceraldehyde  (cytosol)
   Genes: SCHRY_RS03395

Genes: SCHRY_RS04340, SCHRY_RS04590, SCHRY_RS03395

Subsystem: Glycerolipid metabolism